One subsystem of model_red (coltonlloyd/OptAux), a genome-scale metabolic model of Escherichia coli str. K-12 substr. MG1655: 61 reactions and 50 genes.

reaction | equation | compartment | EC | gene rule | PMID
Enterobacterial common antigen transferase (flippase, cytoplasm to periplasm) | Undecaprenyl-diphospho N-acetylglucosamine-N-acetylmannosaminuronate-N-acetamido-4,6-dideoxy-D-galactose [cytosol] -> Undecaprenyl-diphospho N-acetylglucosamine-N-acetylmannosaminuronate-N-acetamido-4,6-dideoxy-D-galactose [periplasm] | several | - | wzxE | -
Enterobacterial common antigen polymerase (periplasm) | 2 Undecaprenyl-diphospho N-acetylglucosamine-N-acetylmannosaminuronate-N-acetamido-4,6-dideoxy-D-galactose -> (enterobacterial common antigen)x2 undecaprenyl-diphosphate + Undecaprenyl diphosphate + H+ | periplasm | - | wzyE and wzzE | -
Enterobacterial common antigen polymerase (periplasm) | (enterobacterial common antigen)x2 undecaprenyl-diphosphate + Undecaprenyl-diphospho N-acetylglucosamine-N-acetylmannosaminuronate-N-acetamido-4,6-dideoxy-D-galactose -> (enterobacterial common antigen)x3 undecaprenyl-diphosphate + Undecaprenyl diphosphate + H+ | periplasm | - | wzyE and wzzE | -
Enterobacterial common antigen polymerase (periplasm) | Undecaprenyl-diphospho N-acetylglucosamine-N-acetylmannosaminuronate-N-acetamido-4,6-dideoxy-D-galactose + (enterobacterial common antigen)x3 undecaprenyl-diphosphate -> (enterobacterial common antigen)x4 undecaprenyl-diphosphate + Undecaprenyl diphosphate + H+ | periplasm | - | wzyE and wzzE | -
Enterobacterial common antigen (x4) O-antigen ligase (periplasm) | Core oligosaccharide lipid A + (enterobacterial common antigen)x4 undecaprenyl-diphosphate -> Undecaprenyl diphosphate + (enterobacterial common antigen)x4 core oligosaccharide lipid A + H+ | periplasm | - | waaL | -
Enterobacterial common antigen (x4) core oligosaccharide lipid A transport via ABC system (periplasm to extracellular) | H2O [cytosol] + ATP [cytosol] + (enterobacterial common antigen)x4 core oligosaccharide lipid A [periplasm] -> (enterobacterial common antigen)x4 core oligosaccharide lipid A [extracellular space] + H+ [cytosol] + ADP [cytosol] + Phosphate [cytosol] | several | - | lptA and lptB and lptC and lptF and lptG | -
Lipid A core kinase (periplasm) | Core oligosaccharide lipid A + Undecaprenyl diphosphate -> Undecaprenyl phosphate + Core oligosaccharide lipid A diphosphate | periplasm | - | lpxT | -
Core oligosaccharide lipid A diphosphate transport via ABC system (periplasm to extracellular) | H2O [cytosol] + ATP [cytosol] + Core oligosaccharide lipid A diphosphate [periplasm] -> Core oligosaccharide lipid A diphosphate [extracellular space] + ADP [cytosol] + H+ [cytosol] + Phosphate [cytosol] | several | - | lptA and lptB and lptC and lptF and lptG | -
Undecaprenyl phosphate transport (cytoplasm to periplasm) | Undecaprenyl phosphate [periplasm] -> Undecaprenyl phosphate [cytosol] | several | - | - | -
Undecaprenyl phosphate-L-Ara4FN transferase | Uridine 5''-diphospho-{beta}-4-deoxy-4-formamido-L-arabinose + Undecaprenyl phosphate -> UDP + Undecaprenyl phosphate-4-amino-4-formyl-L-arabinose | cytosol | - | arnC | -
Undecaprenyl phosphate-L-Ara4FN formylase | H2O + Undecaprenyl phosphate-4-amino-4-formyl-L-arabinose -> Formate + Undecaprenyl phosphate-4-amino-4-deoxy-L-arabinose | cytosol | - | arnD | -
Transport (cytoplasm to periplasm) | Undecaprenyl phosphate-4-amino-4-deoxy-L-arabinose [cytosol] -> Undecaprenyl phosphate-4-amino-4-deoxy-L-arabinose [periplasm] | several | - | arnE and arnF | -
4-amino-4-deoxy-L-arabinotransferase (LPS lipid A modification, periplasmic face of membrane)) | Core oligosaccharide lipid A + Undecaprenyl phosphate-4-amino-4-deoxy-L-arabinose -> 4-Amino-4-deoxy-L-arabinose modified core oligosaccharide lipid A + Undecaprenyl phosphate | periplasm | - | arnT | -
Arabinose modified core oligosaccharide lipid A transport via ABC system (periplasm to extracellular) | H2O [cytosol] + 4-Amino-4-deoxy-L-arabinose modified core oligosaccharide lipid A [periplasm] + ATP [cytosol] -> ADP [cytosol] + H+ [cytosol] + 4-Amino-4-deoxy-L-arabinose modified core oligosaccharide lipid A [extracellular space] + Phosphate [cytosol] | several | - | lptA and lptB and lptC and lptF and lptG | -
KDO(2)-lipid IV A transport via ABC system (periplasm to extracellular) | H2O [cytosol] + ATP [cytosol] + KDO(2)-lipid IV(A) [periplasm] -> H+ [cytosol] + ADP [cytosol] + Phosphate [cytosol] + KDO(2)-lipid IV(A) [extracellular space] | several | - | lptA and lptB and lptC and lptF and lptG | -
3-deoxy -D-manno-octulosonic -acid 8-phosphate synthase | Phosphoenolpyruvate + H2O + D-Arabinose 5-phosphate -> 3-Deoxy-D-manno-octulosonate 8-phosphate + Phosphate | cytosol | 2.5.1.55 | kdsA | -
3-deoxy-manno-octulosonate-8-phosphatase | 3-Deoxy-D-manno-octulosonate 8-phosphate + H2O -> 3-Deoxy-D-manno-2-octulosonate + Phosphate | cytosol | 3.1.3.45 | kdsC | -
3-deoxy-manno-octulosonate cytidylyltransferase | CTP + 3-Deoxy-D-manno-2-octulosonate -> CMP-3-deoxy-D-manno-octulosonate + Diphosphate | cytosol | 2.7.7.38 | kdsB | -
3-deoxy-D-manno-octulosonic acid transferase | CMP-3-deoxy-D-manno-octulosonate + 2,3,2'3'-Tetrakis(beta-hydroxymyristoyl)-D-glucosaminyl-1,6-beta-D-glucosamine 1,4'-bisphosphate -> KDO-lipid IV(A) + CMP + H+ | cytosol | 2.4.99.12 | waaA | -
3-deoxy-D-manno-octulosonic acid transferase | KDO-lipid IV(A) + CMP-3-deoxy-D-manno-octulosonate -> KDO(2)-lipid IV(A) + H+ + CMP | cytosol | 2.4.99.13 | waaA | -
Endotoxin Synthesis (lauroyl transferase) | KDO(2)-lipid IV(A) + Dodecanoyl-ACP (n-C12:0ACP) -> KDO(2)-lipid IV(A) with laurate + Acyl carrier protein | cytosol | 2.3.1.241 | lpxL | -
UDP-N-acetylglucosamine acyltransferase | UDP-N-acetyl-D-glucosamine + (R)-3-Hydroxytetradecanoyl-[acyl-carrier protein] <-> UDP-3-O-(3-hydroxytetradecanoyl)-N-acetylglucosamine + Acyl carrier protein | cytosol | 2.3.1.129 | acpP and lpxA | -
UDP-3-O-acetylglucosamine deacetylase | UDP-3-O-(3-hydroxytetradecanoyl)-N-acetylglucosamine + H2O -> UDP-3-O-(3-hydroxytetradecanoyl)-D-glucosamine + Acetate | cytosol | 3.5.1.108 | lpxC | -
UDP-3-O-(3-hydroxymyristoyl)glucosamine acyltransferase | UDP-3-O-(3-hydroxytetradecanoyl)-D-glucosamine + (R)-3-Hydroxytetradecanoyl-[acyl-carrier protein] -> Acyl carrier protein + H+ + UDP-2,3-bis(3-hydroxytetradecanoyl)glucosamine | cytosol | 2.3.1.191 | lpxD | -
Lipid A disaccaride synthase | 2,3-Bis(3-hydroxytetradecanoyl)-beta-D-glucosaminyl 1-phosphate + UDP-2,3-bis(3-hydroxytetradecanoyl)glucosamine -> UDP + Lipid A Disaccharide + H+ | cytosol | 2.4.1.182 | lpxB | -
Tetraacyldisaccharide 4'kinase | Lipid A Disaccharide + ATP -> ADP + H+ + 2,3,2'3'-Tetrakis(beta-hydroxymyristoyl)-D-glucosaminyl-1,6-beta-D-glucosamine 1,4'-bisphosphate | cytosol | 2.7.1.130 | lpxK | -
UDP-sugar hydrolase | UDP-2,3-bis(3-hydroxytetradecanoyl)glucosamine + H2O -> 2 H+ + 2,3-Bis(3-hydroxytetradecanoyl)-beta-D-glucosaminyl 1-phosphate + UMP | cytosol | 3.6.1.54 | lpxH | -
Endotoxin Synthesis (myristoyl transferase) | KDO(2)-lipid IV(A) with laurate + Myristoyl-ACP (n-C14:0ACP) -> Acyl carrier protein + KDO(2)-lipid (A) | cytosol | 2.3.1.243 | lpxM | -
Heptosyltransferase I (LPS core synthesis) | KDO(2)-lipid (A) + ADP-L-glycero-D-manno-heptose -> ADP + H+ + Heptosyl-kdo2-lipidA | cytosol | 2.4 | waaC | -
Heptosyltransferase II (LPS core synthesis) | ADP-L-glycero-D-manno-heptose + Heptosyl-kdo2-lipidA -> ADP + Heptosyl-heptosyl-kdo2-lipidA + H+ | cytosol | 2 | waaF | -
LPS heptose kinase I (LPS core synthesis) | Heptosyl-heptosyl-kdo2-lipidA + ATP -> Phospho-heptosyl-heptosyl-kdo2-lipidA + H+ + ADP | cytosol | - | waaP | -
Heptosyltransferase III (LPS core synthesis) | Phospho-heptosyl-heptosyl-kdo2-lipidA + ADP-L-glycero-D-manno-heptose -> Heptosyl-phospho-heptosyl-heptosyl-kdo2-lipidA + H+ + ADP | cytosol | - | waaQ | -
LPS heptose kinase II (LPS core synthesis) | Heptosyl-phospho-heptosyl-heptosyl-kdo2-lipidA + ATP -> Phospho-heptosyl-phospho-heptosyl-heptosyl-kdo2-lipidA + H+ + ADP | cytosol | - | waaY | -
3-deoxy-D-manno-octulosonic acid transferase III (LPS core biosynthesis) | Phospho-heptosyl-phospho-heptosyl-heptosyl-kdo2-lipidA + CMP-3-deoxy-D-manno-octulosonate -> CMP + H+ + Kdo-phospho-heptosyl-phospho-heptosyl-heptosyl-kdo2-lipidA | cytosol | - | waaZ | -
Rhamnosyltransferase I (LPS core biosynthesis) | DTDP-L-rhamnose + Kdo-phospho-heptosyl-phospho-heptosyl-heptosyl-kdo2-lipidA -> Inner core oligosaccharide lipid A (E coli) + DTDP + H+ | cytosol | - | waaS | -
Glucosyltransferase I (LPS core synthesis) | Inner core oligosaccharide lipid A (E coli) + UDPglucose -> UDP + H+ + Glucosyl-inner core oligosaccharide lipid A | cytosol | - | waaG | -
Galactosyltransferase I (LPS core synthesis) | UDPglucose + Glucosyl-inner core oligosaccharide lipid A -> UDP + Galactosyl-glucosyl-inner core oligosaccharide lipid A + H+ | cytosol | - | waaB | -
Glucosyltransferase II (LPS core synthesis) | UDPglucose + Galactosyl-glucosyl-inner core oligosaccharide lipid A -> UDP + Glucosyl-galactosyl-glucosyl-inner core oligosaccharide lipid A + H+ | cytosol | - | waaO | -
Glucosyltransferase III (LPS core synthesis) | UDPglucose + Glucosyl-galactosyl-glucosyl-inner core oligosaccharide lipid A -> UDP + Glucosyl-glucosyl-galactosyl-glucosyl-inner core oligosaccharide lipid A + H+ | cytosol | - | waaJ | -
Heptosyltransferase IV (LPS core synthesis) | Glucosyl-glucosyl-galactosyl-glucosyl-inner core oligosaccharide lipid A + ADP-L-glycero-D-manno-heptose -> Core oligosaccharide lipid A + H+ + ADP | cytosol | 2.4.1.56 | waaU | -
Core oligosaccharide lipid A transport via ABC system (periplasm) | H2O [cytosol] + ATP [cytosol] + Core oligosaccharide lipid A [cytosol] -> Core oligosaccharide lipid A [periplasm] + H+ [cytosol] + ADP [cytosol] + Phosphate [cytosol] | several | - | msbA | -
Core oligosaccharide lipid A transport via ABC system (periplasm to extracellular) | H2O [cytosol] + ATP [cytosol] + Core oligosaccharide lipid A [periplasm] -> H+ [cytosol] + ADP [cytosol] + Phosphate [cytosol] + Core oligosaccharide lipid A [extracellular space] | several | - | lptA and lptB and lptC and lptF and lptG | -
Core oligosaccharide lipid A:hexadecanoate transferase (n-C16:0) (extracellular membrane) | Hexadecanoate (n-C16:0) + H+ + Core oligosaccharide lipid A -> H2O + Hepta-acylated core oligosaccharide lipid A (E. coli) | extracellular space | - | pagP | -
Lipid A transport via ABC system (periplasm) | H2O [cytosol] + ATP [cytosol] + KDO(2)-lipid (A) [cytosol] -> KDO(2)-lipid (A) [periplasm] + H+ [cytosol] + ADP [cytosol] + Phosphate [cytosol] | several | - | msbA | -
Lipid A transport via ABC system (periplasm to extracellular) | H2O [cytosol] + ATP [cytosol] + KDO(2)-lipid (A) [periplasm] -> H+ [cytosol] + ADP [cytosol] + KDO(2)-lipid (A) [extracellular space] + Phosphate [cytosol] | several | - | lptA and lptB and lptC and lptF and lptG | -
Lipid A:hexadecanoate transferase (n-C16:0) (extracellular membrane) | KDO(2)-lipid (A) + Hexadecanoate (n-C16:0) + H+ -> H2O + Hepta-acylated KDO(2)-lipid (A) | extracellular space | - | pagP | -
Phosphoethanolamine transferase (c-C16:1) | KDO(2)-lipid (A) + Phosphatidylethanolamine (dihexadec-9enoyl, n-C16:1) -> Phosphoethanolamine KDO(2)-lipid (A) + 1,2-Diacyl-sn-glycerol (dihexadec-9-enoyl, n-C16:1) | periplasm | - | eptB | -
Phosphoethanolamine lipid A transport via ABC system (periplasm to extracellular) | H2O [cytosol] + ATP [cytosol] + Phosphoethanolamine KDO(2)-lipid (A) [periplasm] -> Phosphoethanolamine KDO(2)-lipid (A) [extracellular space] + H+ [cytosol] + ADP [cytosol] + Phosphate [cytosol] | several | - | lptA and lptB and lptC and lptF and lptG | -
Phosphoethanolamine transferase (c-C16:1) | Phosphatidylethanolamine (dioctadec-11-enoyl, n-C18:1) + KDO(2)-lipid (A) -> Phosphoethanolamine KDO(2)-lipid (A) + 1,2-Diacyl-sn-glycerol (dioctadec-11-enoyl, n-C18:1) | periplasm | - | eptB | -
Endotoxin Synthesis (palmitoleoyl ACP) | KDO(2)-lipid IV(A) + Cis-hexadec-9-enoyl-[acyl-carrier protein] (n-C16:1) -> Acyl carrier protein + KDO(2)-lipid IV(A) with palmitoleoyl | cytosol | - | lpxP | -
Endotoxin Synthesis (myristoyl transferase) | KDO(2)-lipid IV(A) with palmitoleoyl + Myristoyl-ACP (n-C14:0ACP) -> Acyl carrier protein + Cold adapted KDO(2)-lipid (A) | cytosol | - | lpxM | -
Lipid (cold) A transport via ABC system (periplasm) | H2O [cytosol] + Cold adapted KDO(2)-lipid (A) [cytosol] + ATP [cytosol] -> H+ [cytosol] + ADP [cytosol] + Cold adapted KDO(2)-lipid (A) [periplasm] + Phosphate [cytosol] | several | - | msbA | -
Cold lipid A transport via ABC system (periplasm to extracellular) | ATP [cytosol] + H2O [cytosol] + Cold adapted KDO(2)-lipid (A) [periplasm] -> Cold adapted KDO(2)-lipid (A) [extracellular space] + H+ [cytosol] + ADP [cytosol] + Phosphate [cytosol] | several | - | lptA and lptB and lptC and lptF and lptG | -
Sedoheptulose 7-phosphate isomerase | Sedoheptulose 7-phosphate -> D-Glycero-D-manno-heptose 7-phosphate | cytosol | 5.3.1.28 | gmhA | -
D-glycero-D-manno-heptose 7-phosphate kinase | ATP + D-Glycero-D-manno-heptose 7-phosphate -> H+ + D-Glycero-D-manno-heptose 1,7-bisphosphate + ADP | cytosol | - | hldE | -
D-glycero-D-manno-heptose 1,7-bisphosphate phosphatase | H2O + D-Glycero-D-manno-heptose 1,7-bisphosphate -> D-Glycero-D-manno-heptose 1-phosphate + Phosphate | cytosol | - | gmhB | -
D-glycero-D-manno-hepose 1-phosphate adenyltransferase | D-Glycero-D-manno-heptose 1-phosphate + H+ + ATP -> Diphosphate + ADP-D-glycero-D-manno-heptose | cytosol | 2.7.7.70 | hldE | -
ADP-D-glycero-D-manno-heptose epimerase | ADP-D-glycero-D-manno-heptose -> ADP-L-glycero-D-manno-heptose | cytosol | 5.1.3.20 | rfaD | -
UDP-glucuronate C-4'' decarboxylase | NAD+ + UDP-D-glucuronate -> UDP-4-keto-pyranose + NADH + CO2 | cytosol | 1.1.1.305 | arnA | -
UDP-4''-ketopentose:UDP-4-amino-4-deoxy-L-arabinose aminotransferase | L-Glutamate + UDP-4-keto-pyranose <-> 2-Oxoglutarate + Uridine 5''-diphospho-{beta}-4-deoxy-4-amino-L-arabinose | cytosol | 2.6.1.87 | arnB | -
UDP-L-Ara4N formyltransferase | Uridine 5''-diphospho-{beta}-4-deoxy-4-amino-L-arabinose + 10-Formyltetrahydrofolate -> Uridine 5''-diphospho-{beta}-4-deoxy-4-formamido-L-arabinose + H+ + 5,6,7,8-Tetrahydrofolate | cytosol | 2.1.2.13 | arnA | -

Genes: lptA, lptB, lptC, lptF, lptG, rfaD, lpxT, msbA, waaL, wzyE, wzzE, wzxE, lpxL, lpxM, lpxP, waaB, waaG, waaO, waaJ, hldE, gmhB, waaP, waaY, waaC, waaF, waaQ, waaU, kdsB, kdsC, kdsA, arnT, pagP, lpxB, waaA, waaZ, eptB, waaS, gmhA, lpxK, lpxD, acpP, lpxA, arnA, arnB, lpxC, arnE, arnF, arnD, arnC, lpxH

Subsystem: Lipopolysaccharide Biosynthesis / Recycling